AGORA2 Salmonella enterica subsp enterica serovar Infantis str SARB27: Starch and sucrose metabolism
Organism: Salmonella enterica subsp enterica serovar Infantis str SARB27
23 reactions and 26 genes.

1. Amylomaltase (maltotriose) (AMALT1), EC 2.4.1.25
   Maltose + maltotriose => D-glucose + Maltotetraose  (cytosol)
   Genes: SEENIN0B_RS23360

2. beta-glucosidase (methyl-alpha-D-glucoside) (MADGBG), EC 3.2.1.21
   Water + alpha-Methyl-D-glucoside <=> D-glucose + methanol  (cytosol)
   Genes: WP_000871543.1 or SEENIN0B_RS24585

3. beta-glucosidase (MBDGBG), EC 3.2.1.21
   Water + beta-Methylglucoside <=> D-glucose + methanol  (cytosol)
   Genes: SEENIN0B_RS24585 or WP_000871543.1

4. Sucrose:sucrose 1F-beta-D-fructosyltransferase (S1FBFRCTSLT)
   2 Sucrose <=> 1F-beta-D-Fructosylsucrose + D-glucose  (cytosol)
   Genes: WP_000191405.1 or SEENIN0B_RS11475

5. Amylomaltase (maltotetraose) (AMALT2), EC 2.4.1.25
   Maltose + Maltotetraose => D-glucose + maltopentaose  (cytosol)
   Genes: SEENIN0B_RS23360

6. Amylomaltase (maltopentaose) (AMALT3), EC 2.4.1.25
   Maltose + maltopentaose => D-glucose + Maltohexaose  (cytosol)
   Genes: SEENIN0B_RS23360

7. Amylomaltase (maltohexaose) (AMALT4), EC 2.4.1.25
   Maltose + Maltohexaose => D-glucose + maltoheptaose  (cytosol)
   Genes: SEENIN0B_RS23360

8. Maltodextrin phosphorylase (maltoheptaose) (MLTP3), EC 2.4.1.1
   maltoheptaose + hydrogenphosphate <=> D-Glucose 1-phosphate + Maltohexaose  (cytosol)
   Genes: WP_000082251.1 or SEENIN0B_RS23365

9. 3 phospho D glyceroyl phosphate alpha D glucose 1 phosphate 6 phosphotransferase (G16BPS)
   3-Phospho-D-glyceroyl phosphate + D-Glucose 1-phosphate <=> 3-Phospho-D-glycerate + Alpha-D-Glucose 1,6-bisphosphate  (cytosol)
   Genes: SEENIN0B_RS25955

10. Maltodextrin phosphorylase (maltopentaose) (MLTP1), EC 2.4.1.1
   maltopentaose + hydrogenphosphate <=> D-Glucose 1-phosphate + Maltotetraose  (cytosol)
   Genes: WP_000082251.1 or SEENIN0B_RS23365

11. Maltodextrin phosphorylase (maltohexaose) (MLTP2), EC 2.4.1.1
   Maltohexaose + hydrogenphosphate <=> D-Glucose 1-phosphate + maltopentaose  (cytosol)
   Genes: SEENIN0B_RS23365 or WP_000082251.1

12. 1,4-beta-D-Glucan glucohydrolase (BGLA), EC 3.2.1.21
   cellobiose + Water => 2 D-glucose  (cytosol)
   Genes: SEENIN0B_RS24585 or WP_000871543.1

13. beta-glucoside kinase, cellobiose kinase (CELLBK)
   ATP + cellobiose => 6-Phospho-beta-D-glucosyl-(1,4)-D-glucose + ADP + proton  (cytosol)
   Genes: SEENIN0B_RS05820 or WP_001257340.1

14. glycogen synthase (ADPGlc) (GLCS1), EC 2.4.1.21
   ADP alpha-D-glucoside(2-) => ADP + Glycogen + proton  (cytosol)
   Genes: SEENIN0B_RS23415

15. glycogen phosphorylase (GLCP)
   Glycogen + hydrogenphosphate => D-Glucose 1-phosphate  (cytosol)
   Genes: (WP_000082251.1 or SEENIN0B_RS23365) or (WP_000993424.1 or SEENIN0B_RS23410)

16. Alpha-Glucosidase (MALT), EC 3.2.1.20
   Water + Maltose => 2 D-glucose  (cytosol)
   Genes: WP_001087019.1 or SEENIN0B_RS08760

17. maltose-6-phosphate hydrolase (MALT6PH), EC 3.2.1.122
   Water + Maltose 6-phosphate => D-Glucose 6-phosphate + D-glucose  (cytosol)

18. alpha,alpha-trehalose-phosphate synthase (UDP-forming) (TRE6PS), EC 2.4.1.15
   D-Glucose 6-phosphate + UDPglucose => proton + alpha,alpha-Trehalose 6-phosphate + UDP  (cytosol)
   Genes: SEENIN0B_RS12405

19. trehalose-6-phosphate hydrolase (TRE6PH), EC 3.2.1.93
   Water + alpha,alpha-Trehalose 6-phosphate => D-Glucose 6-phosphate + D-glucose  (cytosol)
   Genes: SEENIN0B_RS27910

20. trehalose-phosphatase (TRE6PP), EC 3.1.3.12
   Water + alpha,alpha-Trehalose 6-phosphate => hydrogenphosphate + Trehalose  (cytosol)
   Genes: SEENIN0B_RS12400

21. Alpha, Alpha-Trehalase (TREH), EC 3.2.1.28
   Water + Trehalose => 2 D-glucose  (cytosol)
   Genes: (SEENIN0B_RS12985 or WP_000934256.1) or SEENIN0B_RS23740 or (WP_000945953.1 or SEENIN0B_RS21415)

22. maltose O-acetyltransferase (MALTATr), EC 2.3.1.79
   Acetyl-CoA + Maltose <=> Acetyl-maltose + Coenzyme A  (cytosol)
   Genes: WP_001278791.1 or SEENIN0B_RS09085

23. UDPglucose Pyrophosphohydrolase (UDPGP), EC 3.6.1.45, 3.6.1.8, 3.6.1.9
   Water + UDPglucose => D-Glucose 1-phosphate + 2 proton + UMP  (cytosol)
   Genes: SEENIN0B_RS09190

Genes: SEENIN0B_RS23360, SEENIN0B_RS24585, WP_000871543.1, SEENIN0B_RS05820, WP_001257340.1, SEENIN0B_RS25955, WP_000082251.1, SEENIN0B_RS23365, WP_000993424.1, SEENIN0B_RS23410, SEENIN0B_RS23415, WP_001087019.1, SEENIN0B_RS08760, WP_001278791.1, SEENIN0B_RS09085, WP_000191405.1, SEENIN0B_RS11475, SEENIN0B_RS27910, SEENIN0B_RS12400, SEENIN0B_RS12405, SEENIN0B_RS12985, WP_000934256.1, SEENIN0B_RS23740, WP_000945953.1, SEENIN0B_RS21415, SEENIN0B_RS09190